Cardiolipin Biosynthesis CL(20:2(11Z,14Z)/18:0/16:0/20:3(11Z,14Z,17Z)) (PW239919)

Organism: Homo sapiens
Category: Metabolic

Description:
Cardiolipin (CL) is an important component of the inner mitochondrial membrane where it constitutes about 20% of the total lipid composition. It is essential for the optimal function of numerous enzymes that are involved in mitochondrial energy metabolism (Wikipedia). Cardiolipin biosynthesis occurs mainly in the mitochondria, but there also exists an alternative synthesis route for CDP-diacylglycerol that takes place in the endoplasmic reticulum. This second route may supplement this pathway. All membrane-localized enzymes are coloured dark green in the image. First, dihydroxyacetone phosphate (or glycerone phosphate) from glycolysis is used by the cytosolic enzyme glycerol-3-phosphate dehydrogenase [NAD(+)] to synthesize sn-glycerol 3-phosphate. Second, the mitochondrial outer membrane enzyme glycerol-3-phosphate acyltransferase esterifies an acyl-group to the sn-1 position of sn-glycerol 3-phosphate to form 1-acyl-sn-glycerol 3-phosphate (lysophosphatidic acid or LPA). Third, the enzyme 1-acyl-sn-glycerol-3-phosphate acyltransferase converts LPA into phosphatidic acid (PA or 1,2-diacyl-sn-glycerol 3-phosphate) by esterifying an acyl-group to the sn-2 position of the glycerol backbone. PA is then transferred to the inner mitochondrial membrane to continue cardiolipin synthesis. Fourth, magnesium-dependent phosphatidate cytidylyltransferase catalyzes the conversion of PA into CDP-diacylglycerol. Fifth, CDP-diacylglycerol--glycerol-3-phosphate 3-phosphatidyltransferase synthesizes phosphatidylglycerophosphate (PGP). Sixth, phosphatidylglycerophosphatase and protein-tyrosine phosphatase dephosphorylates PGP to form phosphatidylglycerol (PG). Last, cardiolipin synthase catalyzes the synthesis of cardiolipin by transferring a phosphatidyl group from a second CDP-diacylglycerol to PG. It requires a divalent metal cation cofactor.

Reactions among these elements:
1. Dihydroxyacetone phosphate + NADH => Glycerol 3-phosphate + NAD; enzyme: Glycerol-3-phosphate dehydrogenase [NAD(+)], cytoplasmic (GPD1)
2. Eicosadienoyl-CoA + Glycerol 3-phosphate => Coenzyme A + LysoPA(20:2(11Z,14Z)/0:0); enzyme: Glycerol-3-phosphate acyltransferase (GPAM)

Proteins:
Glycerol-3-phosphate dehydrogenase [NAD(+)], cytoplasmic (GPD1, P21695); 1-Acyl-sn-glycerol-3-phosphate acyltransferase epsilon (AGPAT5, Q9NUQ2); Phosphatidate cytidylyltransferase 2 (CDS2, O95674); CDP-diacylglycerol--glycerol-3-phosphate 3-phosphatidyltransferase, mitochondrial (PGS1, Q32NB8); Phosphatidylglycerophosphatase and protein-tyrosine phosphatase 1 (PTPMT1, Q8WUK0); Cardiolipin synthase (CRLS1, Q9UJA2); Glycerol-3-phosphate acyltransferase

Genes in the diagram:
GPAM

Metabolites:
Coenzyme A; Cytidine monophosphate; Cytidine triphosphate; Dihydroxyacetone phosphate; Eicosadienoyl-CoA; Glycerol 3-phosphate; Hydrogen Ion; LysoPA(20:2(11Z,14Z)/0:0); NAD; NADH; PA(20:2(11Z,14Z)/18:0); PG(16:0/16:0); Phosphate; Pyrophosphate; Stearoyl-CoA; Water

References:
PMID 16678169, PMID 21173190, PMID 22409430, PMID 16460752